One subsystem of KBase model GCF_000397205.1, a genome-scale metabolic model of Pseudomonas protegens CHA0: 4 reactions and 5 genes.
The model file names no subsystems; reactions are grouped by the subsystem or pathway that their identifiers have in BiGG, VMH, KEGG or MetaCyc, so a group may be only a fragment of its pathway.

1. Na+/Proline-L symporter
   L-Proline [extracellular space] + Na+ [extracellular space] ⇌ L-Proline [cytosol] + Na+ [cytosol]
   Genes: PFLCHA0_RS02515

2. calcium transport in/out via proton antiporter, EC 2.A.19.-.-
   Ca2+ [cytosol] + H+ [extracellular space] ⇌ Ca2+ [extracellular space] + H+ [cytosol]
   Genes: PFLCHA0_RS03650

3. L-lactate reversible transport via proton symport
   H+ [extracellular space] + L-Lactate [extracellular space] ⇌ H+ [cytosol] + L-Lactate [cytosol]
   Genes: PFLCHA0_RS04155

4. phosphate transport in/out via three Na+ symporter, EC 2.A.58.-.-
   Phosphate [extracellular space] + 3 Na+ [extracellular space] ⇌ Phosphate [cytosol] + 3 Na+ [cytosol]
   Genes: PFLCHA0_RS00530 and PFLCHA0_RS16870

Subsystem: Transport, extracellular